Phenylalanine metabolism in Fibrobacter succinogenes (strain ATCC 19169 / S85)
Subsystem of Path2Models BMID000000141210, a genome-scale metabolic model of Fibrobacter succinogenes (strain ATCC 19169 / S85). It holds 6 reactions and 5 genes.
The model assigns no subsystems; reactions are grouped by the KEGG pathway of their KEGG reaction, so a group may be only a fragment of its pathway. Arrows are two-way because the pipeline did not curate directions.

reaction | equation | compartment | EC | gene rule | PMID
MNXR2997_i: 4-hydroxy-2-oxopentanoate pyruvate-lyase (acetaldehyde-forming) | pyruvate + acetaldehyde <=> 4-hydroxy-2-oxopentanoate | intracellular | 4.1.3.39 | Fisuc_2032 | -
MNXR4073_i: Phenylacetate:CoA ligase | diphosphate(3-) + AMP + phenylacetyl-CoA(4-) <=> CoA + ATP + phenylacetate | intracellular | 6.2.1.-, 6.2.1.30 | Fisuc_2119 | -
MNXR32168_i: L-Phenylalanine:2-oxoglutarate aminotransferase | 2-oxoglutarate + L-phenylalanine <=> keto-phenylpyruvate + L-glutamate | intracellular | 2.6.1.1, 2.6.1.24, 2.6.1.42, 2.6.1.5, 2.6.1.57, 2.6.1.58, 2.6.1.60, 2.6.1.7, 2.6.1.9 | Fisuc_2279 or Fisuc_2564 or Fisuc_0116 | -
MNXR7121_i: L-phenylalanine:NAD+ oxidoreductase (deaminating) | H2O + NAD(+) + L-phenylalanine <=> H(+) + NADH(2-) + NH4(+) + keto-phenylpyruvate | intracellular | 1.4.1.20, 1.4.1.9 | Fisuc_0116 or Fisuc_2279 or Fisuc_2564 | -
MNXR10200_i: L-Phenylalanine:oxygen oxidoreductase (deaminating) | H2O + dioxygen + L-phenylalanine <=> NH4(+) + keto-phenylpyruvate + hydrogen peroxide | intracellular | 1.4.3.2 | Fisuc_0116 or Fisuc_2279 or Fisuc_2564 | -
MNXR8072_i: L-phenylalanine:pyruvate aminotransferase | pyruvate + L-phenylalanine <=> keto-phenylpyruvate + L-alanine zwitterion | intracellular | 2.6.1.58 | Fisuc_0116 or Fisuc_2279 or Fisuc_2564 | -

Genes: Fisuc_2032, Fisuc_2119, Fisuc_2279, Fisuc_2564, Fisuc_0116